AGORA2 Escherichia coli O157 H7 str EC4084: Glycerophospholipid metabolism (part 2 of 2)
Organism: Escherichia coli O157 H7 str EC4084
190 reactions and 31 genes.

- CDP-1,2-dianteisoheptadecanoylglycerol (14-methyl-hexadecanoyl, anteiso-C17) + Glycerol 3-phosphate → CMP + H+ + Phosphatidylglycerophosphate (14-methyl-hexadecanoyl, anteiso-C17) in the cytosol. anteisoheptadecanoyl-CDPdiacylglycerolsn-glycerol-3-phosphate 3-phosphatidyltransferase (EC 2.7.8.5), encoded by EC4084_RS16500 or EC4084_RS13865. MetaNetX MNXR28717.
- H2O + Phosphatidylglycerophosphate (14-methyl-hexadecanoyl, anteiso-C17) → Phosphatidylglycerol (14-methyl-hexadecanoyl, anteiso-C17) + phosphate in the cytosol. anteisoheptadecanoyl-Phosphatidylglycerophosphate phosphohydrolase (EC 3.1.3.27), encoded by EC4084_RS05620 or EC4084_RS16030. MetaNetX MNXR28723.
- CDP-1,2-dianteisoheptadecanoylglycerol (14-methyl-hexadecanoyl, anteiso-C17) + L-serine → CMP + H+ + Phosphatidylserine (14-methyl-hexadecanoyl, anteiso-C17) in the cytosol. anteisoheptadecanoyl-CDPdiacylglycerol-serine O-phosphatidyltransferase (EC 2.7.8.8), encoded by EC4084_RS26560. MetaNetX MNXR28684.
- H+ + Phosphatidylserine (14-methyl-hexadecanoyl, anteiso-C17) → CO2 + Phosphatidylethanolamine (14-methyl-hexadecanoyl, anteiso-C17) in the cytosol. anteisoheptadecanoyl-phosphatidylserine decarboxylase (EC 4.1.1.65), encoded by EC4084_RS21725. MetaNetX MNXR28690.
- Glycerol 3-phosphate + H+ + fa1coa,Iso-C14:0 CoA Isotetradecanoyl-CoA → 1-isotetradecanoyl-sn-glycerol 3-phosphate (12-methyl-tridecanoyl, iso-C14) + CoA in the cytosol. isotetradecanoyl-glycerol-3-phosphate O-acyltransferase (EC 2.3.1.15), encoded by EC4084_RS02310 or (EC4084_RS23090 and EC4084_RS10965). MetaNetX MNXR28664.
- 1-isotetradecanoyl-sn-glycerol 3-phosphate (12-methyl-tridecanoyl, iso-C14) + fa1coa,Iso-C14:0 CoA Isotetradecanoyl-CoA → CoA + H+ + 1,2-diisotetradecanoyl-sn-glycerol 3-phosphate (12-methyl-tridecanoyl, iso-C14) in the cytosol. isotetradecanoyl-1-acylglycerol-3-phosphate O-acyltransferase (EC 2.3.1.51), encoded by EC4084_RS10755. MetaNetX MNXR28673.
- CTP + H+ + 1,2-diisotetradecanoyl-sn-glycerol 3-phosphate (12-methyl-tridecanoyl, iso-C14) → CDP-1,2-diisotetradecanoylglycerol (12-methyl-tridecanoyl, iso-C14) + Diphosphate in the cytosol. isotetradecanoyl-phosphatidate cytidylyltransferase (EC 2.7.7.41), encoded by EC4084_RS23740 or EC4084_RS16505. MetaNetX MNXR80503.
- CDP-1,2-diisotetradecanoylglycerol (12-methyl-tridecanoyl, iso-C14) + Glycerol 3-phosphate → CMP + H+ + Phosphatidylglycerophosphate (12-methyltridecanoyl, iso-C14) in the cytosol. isotetradecanoyl-CDPdiacylglycerolsn-glycerol-3-phosphate 3-phosphatidyltransferase (EC 2.7.8.5), encoded by EC4084_RS16500 or EC4084_RS13865. MetaNetX MNXR28718.
- H2O + Phosphatidylglycerophosphate (12-methyltridecanoyl, iso-C14) → Phosphatidylglycerol (12-methyltridecanoyl, iso-C14) + phosphate in the cytosol. isotetradecanoyl-Phosphatidylglycerophosphate phosphohydrolase (EC 3.1.3.27), encoded by EC4084_RS05620 or EC4084_RS16030. MetaNetX MNXR28724.
- CDP-1,2-diisotetradecanoylglycerol (12-methyl-tridecanoyl, iso-C14) + L-serine → CMP + H+ + Phosphatidylserine (12-methyl-tridecanoyl, iso-C14) in the cytosol. isotetradecanoyl-CDPdiacylglycerol-serine O-phosphatidyltransferase (EC 2.7.8.8), encoded by EC4084_RS26560. MetaNetX MNXR28685.
- H+ + Phosphatidylserine (12-methyl-tridecanoyl, iso-C14) → CO2 + Phosphatidylethanolamine (12-methyl-tridecanoyl, iso-C14) in the cytosol. isotetradecanoyl-phosphatidylserine decarboxylase (EC 4.1.1.65), encoded by EC4084_RS21725. MetaNetX MNXR28691.
- Glycerol 3-phosphate + H+ + fa3coa,Iso-C15:0 CoA Isopentadecanoyl-CoA → 1-isopentadecanoyl-sn-glycerol 3-phosphate (13-methyl-tetradecanoyl, iso-C15) + CoA in the cytosol. isopentadecanoyl-glycerol-3-phosphate O-acyltransferase (EC 2.3.1.15), encoded by EC4084_RS02310 or (EC4084_RS23090 and EC4084_RS10965). MetaNetX MNXR28665.
- 1-isopentadecanoyl-sn-glycerol 3-phosphate (13-methyl-tetradecanoyl, iso-C15) + fa3coa,Iso-C15:0 CoA Isopentadecanoyl-CoA → CoA + H+ + 1,2-diisopentadecanoyl-sn-glycerol 3-phosphate (13-methyl-tetradecanoyl, iso-C15) in the cytosol. isopentadecanoyl-1-acylglycerol-3-phosphate O-acyltransferase (EC 2.3.1.51), encoded by EC4084_RS10755. MetaNetX MNXR28674.
- CTP + H+ + 1,2-diisopentadecanoyl-sn-glycerol 3-phosphate (13-methyl-tetradecanoyl, iso-C15) → CDP-1,2-diisopentadecanoylglycerol (13-methyl-tetradecanoyl, iso-C15) + Diphosphate in the cytosol. isopentadecanoyl-phosphatidate cytidylyltransferase (EC 2.7.7.41), encoded by EC4084_RS23740 or EC4084_RS16505. MetaNetX MNXR80504.
- CDP-1,2-diisopentadecanoylglycerol (13-methyl-tetradecanoyl, iso-C15) + Glycerol 3-phosphate → CMP + H+ + Phosphatidylglycerophosphate (13-methyltetradecanoyl, iso-C15) in the cytosol. isopentadecanoyl-CDPdiacylglycerolsn-glycerol-3-phosphate 3-phosphatidyltransferase (EC 2.7.8.5), encoded by EC4084_RS13865 or EC4084_RS16500. MetaNetX MNXR28719.
- H2O + Phosphatidylglycerophosphate (13-methyltetradecanoyl, iso-C15) → Phosphatidylglycerol (13-methyltetradecanoyl, iso-C15) + phosphate in the cytosol. isopentadecanoyl-Phosphatidylglycerophosphate phosphohydrolase (EC 3.1.3.27), encoded by EC4084_RS05620 or EC4084_RS16030. MetaNetX MNXR28725.
- CDP-1,2-diisopentadecanoylglycerol (13-methyl-tetradecanoyl, iso-C15) + L-serine → CMP + H+ + Phosphatidylserine (13-methyl-tetradecanoyl, iso-C15) in the cytosol. isopentadecanoyl-CDPdiacylglycerol-serine O-phosphatidyltransferase (EC 2.7.8.8), encoded by EC4084_RS26560. MetaNetX MNXR28686.
- H+ + Phosphatidylserine (13-methyl-tetradecanoyl, iso-C15) → CO2 + Phosphatidylethanolamine (13-methyl-tetradecanoyl, iso-C15) in the cytosol. isopentadecanoyl-phosphatidylserine decarboxylase (EC 4.1.1.65), encoded by EC4084_RS21725. MetaNetX MNXR28692.
- Glycerol 3-phosphate + H+ + fa6coa,Iso-C16:0 CoA Isohexadecanoyl-CoA → 1-isohexadecanoyl-sn-glycerol 3-phosphate (14-methyl-pentadecanoyl, iso-C16) + CoA in the cytosol. isohexadecanoyl-glycerol-3-phosphate O-acyltransferase (EC 2.3.1.15), encoded by EC4084_RS02310 or (EC4084_RS10965 and EC4084_RS23090). MetaNetX MNXR28667.
- 1-isohexadecanoyl-sn-glycerol 3-phosphate (14-methyl-pentadecanoyl, iso-C16) + fa6coa,Iso-C16:0 CoA Isohexadecanoyl-CoA → CoA + H+ + 1,2-diisohexadecanoyl-sn-glycerol 3-phosphate (14-methyl-pentadecanoyl, iso-C16) in the cytosol. isohexadecanoyl-1-acylglycerol-3-phosphate O-acyltransferase (EC 2.3.1.51), encoded by EC4084_RS10755. MetaNetX MNXR28676.
- CTP + H+ + 1,2-diisohexadecanoyl-sn-glycerol 3-phosphate (14-methyl-pentadecanoyl, iso-C16) → CDP-1,2-diisohexadecanoylglycerol (14-methyl-pentadecanoyl, iso-C16) + Diphosphate in the cytosol. isohexadecanoyl-phosphatidate cytidylyltransferase (EC 2.7.7.41), encoded by EC4084_RS16505 or EC4084_RS23740. MetaNetX MNXR80506.
- CDP-1,2-diisohexadecanoylglycerol (14-methyl-pentadecanoyl, iso-C16) + Glycerol 3-phosphate → CMP + H+ + Phosphatidylglycerophosphate (14-methylpentadecanoyl, iso-C16) in the cytosol. isohexadecanoyl-CDPdiacylglycerolsn-glycerol-3-phosphate 3-phosphatidyltransferase (EC 2.7.8.5), encoded by EC4084_RS16500 or EC4084_RS13865. MetaNetX MNXR28721.
- H2O + Phosphatidylglycerophosphate (14-methylpentadecanoyl, iso-C16) → Phosphatidylglycerol (14-methylpentadecanoyl, iso-C16) + phosphate in the cytosol. isohexadecanoyl-Phosphatidylglycerophosphate phosphohydrolase (EC 3.1.3.27), encoded by EC4084_RS05620 or EC4084_RS16030. MetaNetX MNXR28727.
- CDP-1,2-diisohexadecanoylglycerol (14-methyl-pentadecanoyl, iso-C16) + L-serine → CMP + H+ + Phosphatidylserine (14-methyl-pentadecanoyl, iso-C16) in the cytosol. isohexadecanoyl-CDPdiacylglycerol-serine O-phosphatidyltransferase (EC 2.7.8.8), encoded by EC4084_RS26560. MetaNetX MNXR28688.
- H+ + Phosphatidylserine (14-methyl-pentadecanoyl, iso-C16) → CO2 + Phosphatidylethanolamine (14-methyl-pentadecanoyl, iso-C16) in the cytosol. isohexadecanoyl-phosphatidylserine decarboxylase (EC 4.1.1.65), encoded by EC4084_RS21725. MetaNetX MNXR28694.
- Glycerol 3-phosphate + fa11coa, Iso-C17:0 CoA Isoheptadecanoyl-CoA → 1-isoheptadecanoyl-sn-glycerol 3-phosphate (15-methyl-hexadecanoyl, iso-C17) + CoA in the cytosol. isoheptadecanoyl-glycerol-3-phosphate O-acyltransferase (EC 2.3.1.15), encoded by EC4084_RS02310 or (EC4084_RS10965 and EC4084_RS23090). MetaNetX MNXR28662.
- 1-isoheptadecanoyl-sn-glycerol 3-phosphate (15-methyl-hexadecanoyl, iso-C17) + fa11coa, Iso-C17:0 CoA Isoheptadecanoyl-CoA → CoA + 1,2-diisoheptadecanoyl-sn-glycerol 3-phosphate (15-methyl-hexadecanoyl, iso-C17) in the cytosol. isoheptadecanoyl-1-acylglycerol-3-phosphate O-acyltransferase (EC 2.3.1.51), encoded by EC4084_RS10755. MetaNetX MNXR28672.
- CTP + H+ + 1,2-diisoheptadecanoyl-sn-glycerol 3-phosphate (15-methyl-hexadecanoyl, iso-C17) → CDP-1,2-diisoheptadecanoylglycerol (15-methyl-hexadecanoyl, iso-C17) + Diphosphate in the cytosol. isoheptadecanoyl-phosphatidate cytidylyltransferase (EC 2.7.7.41), encoded by EC4084_RS23740 or EC4084_RS16505. MetaNetX MNXR80501.
- CDP-1,2-diisoheptadecanoylglycerol (15-methyl-hexadecanoyl, iso-C17) + Glycerol 3-phosphate → CMP + H+ + Phosphatidylglycerophosphate (15-methyl-hexadecanoyl, iso-C17) in the cytosol. isoheptadecanoyl-CDPdiacylglycerolsn-glycerol-3-phosphate 3-phosphatidyltransferase (EC 2.7.8.5), encoded by EC4084_RS16500 or EC4084_RS13865. MetaNetX MNXR28716.
- H2O + Phosphatidylglycerophosphate (15-methyl-hexadecanoyl, iso-C17) → Phosphatidylglycerol (15-methyl-hexadecanoyl, iso-C17) + phosphate in the cytosol. isoheptadecanoyl-Phosphatidylglycerophosphate phosphohydrolase (EC 3.1.3.27), encoded by EC4084_RS05620 or EC4084_RS16030. MetaNetX MNXR28722.
- CDP-1,2-diisoheptadecanoylglycerol (15-methyl-hexadecanoyl, iso-C17) + L-serine → CMP + H+ + Phosphatidylserine (15-methyl-hexadecanoyl, iso-C17) in the cytosol. isoheptadecanoyl-CDPdiacylglycerol-serine O-phosphatidyltransferase (EC 2.7.8.8), encoded by EC4084_RS26560. MetaNetX MNXR28683.
- H+ + Phosphatidylserine (15-methyl-hexadecanoyl, iso-C17) → CO2 + Phosphatidylethanolamine (15-methyl-hexadecanoyl, iso-C17) in the cytosol. isoheptadecanoyl-phosphatidylserine decarboxylase (EC 4.1.1.65), encoded by EC4084_RS21725. MetaNetX MNXR28689.
- Glycerol 3-phosphate + NAD+ ⇌ Dihydroxyacetone phosphate + H+ + NADH in the cytosol. Glycerol-3-Phosphate Dehydrogenase (NAD) (EC 1.1.1.94), encoded by EC4084_RS21350. MetaNetX MNXR2438.
- Dihydroxyacetone phosphate + H2O → glycerone + phosphate in the cytosol. Alkaline Phosphatase (EC 3.1.3.1), encoded by EC4084_RS16760. MetaNetX MNXR662.
- Glycerol 3-phosphate + NADP+ → Dihydroxyacetone phosphate + H+ + NADPH in the cytosol. glycerol-3-phosphate dehydrogenase (NADP) (EC 1.1.1.94), encoded by EC4084_RS21350. Rhea 11099; KEGG R00844; MetaNetX MNXR99877.
- Glycerol 3-phosphate + Ubiquinone-8 → Dihydroxyacetone phosphate + Ubiquinol-8 in the cytosol. glycerol-3-phosphate dehydrogenase (ubiquinone-8) (EC 1.1.99.5), encoded by EC4084_RS11680 or (EC4084_RS25010 and EC4084_RS25005). MetaNetX MNXR69074.
- Glycerol 3-phosphate + Menaquinone 8 → Dihydroxyacetone phosphate + Menaquinol 8 in the cytosol. glycerol-3-phosphate dehydrogenase (menaquinone-8) (EC 1.1.99.5), encoded by EC4084_RS11680 or (EC4084_RS25005 and EC4084_RS25010). MetaNetX MNXR26706.
- 2-Demethylmenaquinone 8 + Glycerol 3-phosphate → 2-Demethylmenaquinol 8 + Dihydroxyacetone phosphate in the cytosol. glycerol-3-phosphate dehydrogenase (demethylmenaquinone-8) (EC 1.1.99.5), encoded by EC4084_RS11680 or (EC4084_RS25005 and EC4084_RS25010). MetaNetX MNXR69075.
- FAD + Glycerol 3-phosphate → Dihydroxyacetone phosphate + FADH2 in the cytosol. glycerol 3 phosphate dehydrogenase FAD irreversible, encoded by EC4084_RS25005 or EC4084_RS11680 or EC4084_RS25010.
- CDP-1,2-ditetradecanoylglycerol + L-serine → CMP + H+ + phosphatidylserine (ditetradecanoyl, n-C14:0) in the cytosol. Phosphatidylserine syntase (n-C14:0) (EC 2.7.8.8), encoded by EC4084_RS26560. MetaNetX MNXR69813.
- H+ + phosphatidylserine (ditetradecanoyl, n-C14:0) → CO2 + phosphatidylethanolamine (ditetradecanoyl, n-C14:0) in the cytosol. Phosphatidylserine decarboxylase (n-C14:0) (EC 4.1.1.65), encoded by EC4084_RS21725. MetaNetX MNXR69802.
- ATP + CoA + Pimelate → AMP + Pimeloyl-CoA + Diphosphate in the cytosol. 6-carboxyhexanoate-CoA ligase (EC 6.2.1.14), no gene assigned. MetaNetX MNXR1141.
- 1,2-Diacyl-sn-glycerol (didodecanoyl, n-C12:0) + ATP → ADP + H+ + 1,2-didodecanoyl-sn-glycerol 3-phosphate in the cytosol. diacylglycerol kinase (n-C12:0) (EC 2.7.1.107), encoded by EC4084_RS02235 or EC4084_RS02315. MetaNetX MNXR94179.
- 1,2-Diacyl-sn-glycerol (ditetradecanoyl, n-C14:0) + ATP → ADP + H+ + 1,2-ditetradecanoyl-sn-glycerol 3-phosphate in the cytosol. diacylglycerol kinase (n-C14:0) (EC 2.7.1.107), encoded by EC4084_RS02235 or EC4084_RS02315. MetaNetX MNXR94180.
- 1,2-Diacyl-sn-glycerol (ditetradec-7-enoyl, n-C14:1) + ATP → ADP + H+ + 1,2-ditetradec-7-enoyl-sn-glycerol 3-phosphate in the cytosol. diacylglycerol kinase (n-C14:1) (EC 2.7.1.107), encoded by EC4084_RS02235 or EC4084_RS02315. MetaNetX MNXR94181.
- 1,2-Diacyl-sn-glycerol (dihexadecanoyl, n-C16:0) + ATP → ADP + H+ + 1,2-dihexadecanoyl-sn-glycerol 3-phosphate in the cytosol. diacylglycerol kinase (n-C16:0) (EC 2.7.1.107), encoded by EC4084_RS02235 or EC4084_RS02315. MetaNetX MNXR82117.
- 1,2-Diacyl-sn-glycerol (dihexadec-9-enoyl, n-C16:1) + ATP → ADP + H+ + 1,2-dihexadec-9-enoyl-sn-glycerol 3-phosphate in the cytosol. diacylglycerol kinase (n-C16:1) (EC 2.7.1.107), encoded by EC4084_RS02315 or EC4084_RS02235. MetaNetX MNXR94182.
- 1,2-Diacyl-sn-glycerol (dioctadecanoyl, n-C18:0) + ATP → ADP + H+ + 1,2-dioctadecanoyl-sn-glycerol 3-phosphate in the cytosol. diacylglycerol kinase (n-C18:0) (EC 2.7.1.107), encoded by EC4084_RS02235 or EC4084_RS02315. MetaNetX MNXR94183.
- 1,2-Diacyl-sn-glycerol (dioctadec-11-enoyl, n-C18:1) + ATP → ADP + H+ + 1,2-dioctadec-11-enoyl-sn-glycerol 3-phosphate in the cytosol. diacylglycerol kinase (n-C18:1) (EC 2.7.1.107), encoded by EC4084_RS02315 or EC4084_RS02235. MetaNetX MNXR94184.
- sn-Glycero-3-phosphocholine + H2O → Choline + Glycerol 3-phosphate + H+ in the cytosol. Glycerophosphodiester Phosphodiesterase (Glycerophosphocholine) (EC 3.1.4.2, 3.1.4.46), encoded by EC4084_RS11545 or EC4084_RS25020. Rhea 16064; KEGG R01030; MetaNetX MNXR100410.
- 1,2-Dianteisoheptadecanoyl-sn-glycerol + ATP → ADP + H+ + 1,2-dianteisoheptadecanoyl-sn-glycerol 3-phosphate (14-methyl-hexadecanoyl, anteiso-C17) in the cytosol. anteisoheptadecanoyl-Diacylglycerol kinase (EC 2.7.1.107), encoded by EC4084_RS02315 or EC4084_RS02235. MetaNetX MNXR28711.
- 1,2-Dianteisopentadecanoyl-sn-glycerol + ATP → ADP + H+ + 1,2-dianteisopentadecanoyl-sn-glycerol 3-phosphate (12-methyl-tetradecanoyl, anteiso-C15) in the cytosol. anteisopentadecanoyl-Diacylglycerol kinase (EC 2.7.1.107), encoded by EC4084_RS02315 or EC4084_RS02235. MetaNetX MNXR28714.
- 1,2-Diisoheptadecanoyl-sn-glycerol + ATP → ADP + H+ + 1,2-diisoheptadecanoyl-sn-glycerol 3-phosphate (15-methyl-hexadecanoyl, iso-C17) in the cytosol. isoheptadecanoyl-Diacylglycerol kinase (EC 2.7.1.107), encoded by EC4084_RS02315 or EC4084_RS02235. MetaNetX MNXR28710.
- 1,2-Diisohexadecanoyl-sn-glycerol + ATP → ADP + H+ + 1,2-diisohexadecanoyl-sn-glycerol 3-phosphate (14-methyl-pentadecanoyl, iso-C16) in the cytosol. isohexadecanoyl-Diacylglycerol kinase (EC 2.7.1.107), encoded by EC4084_RS02315 or EC4084_RS02235. MetaNetX MNXR28715.
- 1,2-Diisopentadecanoyl-sn-glycerol + ATP → ADP + H+ + 1,2-diisopentadecanoyl-sn-glycerol 3-phosphate (13-methyl-tetradecanoyl, iso-C15) in the cytosol. isopentadecanoyl-Diacylglycerol kinase (EC 2.7.1.107), encoded by EC4084_RS02235 or EC4084_RS02315. MetaNetX MNXR28713.
- 1,2-Diisotetradecanoyl-sn-glycerol + ATP → ADP + H+ + 1,2-diisotetradecanoyl-sn-glycerol 3-phosphate (12-methyl-tridecanoyl, iso-C14) in the cytosol. isotetradecanoyl-Diacylglycerol kinase (EC 2.7.1.107), encoded by EC4084_RS02315 or EC4084_RS02235. MetaNetX MNXR28712.
- 1-Acyl-sn-glycero-3-phosphoethanolamine (n-C12:0) + H2O → laurate + sn-Glycero-3-phosphoethanolamine + H+ in the cytosol. Lysophospholipase L1 (2-acylglycerophosphoethanolamine, n-C12:0) (EC 3.1.1.5), encoded by EC4084_RS09020. MetaNetX MNXR94194.
- sn-Glycero-3-phosphoethanolamine + H2O → Ethanolamine + Glycerol 3-phosphate + H+ in the cytosol. Glycerophosphodiester phosphodiesterase (Glycerophosphoethanolamine) (EC 3.1.4.46), encoded by EC4084_RS11545 or EC4084_RS25020. MetaNetX MNXR2803.
- 1-Acyl-sn-glycero-3-phosphoethanolamine (n-C14:0) + H2O → sn-Glycero-3-phosphoethanolamine + H+ + tetradecanoate (n-C14:0) in the cytosol. Lysophospholipase L1 (2-acylglycerophosphoethanolamine, n-C14:0) (EC 3.1.1.5), encoded by EC4084_RS09020. MetaNetX MNXR3277.
- 1-Acyl-sn-glycero-3-phosphoethanolamine (n-C14:1) + H2O → sn-Glycero-3-phosphoethanolamine + H+ + tetradecenoate (n-C14:1) in the cytosol. Lysophospholipase L1 (2-acylglycerophosphoethanolamine, n-C14:1) (EC 3.1.1.5), encoded by EC4084_RS09020. MetaNetX MNXR94195.
- 1-Acyl-sn-glycero-3-phosphoethanolamine (n-C16:0) + H2O → sn-Glycero-3-phosphoethanolamine + H+ + Hexadecanoate (n-C16:0) in the cytosol. Lysophospholipase L1 (2-acylglycerophosphoethanolamine, n-C16:0) (EC 3.1.1.5), encoded by EC4084_RS09020. MetaNetX MNXR3279.
- 1-Acyl-sn-glycero-3-phosphoethanolamine (n-C16:1) + H2O → sn-Glycero-3-phosphoethanolamine + H+ + Hexadecenoate (n-C16:1) in the cytosol. Lysophospholipase L1 (2-acylglycerophosphoethanolamine, n-C16:1) (EC 3.1.1.5), encoded by EC4084_RS09020. MetaNetX MNXR94196.
- 1-Acyl-sn-glycero-3-phosphoethanolamine (n-C18:0) + H2O → sn-Glycero-3-phosphoethanolamine + H+ + octadecanoate (n-C18:0) in the cytosol. Lysophospholipase L1 (2-acylglycerophosphoethanolamine, n-C18:0) (EC 3.1.1.5), encoded by EC4084_RS09020. MetaNetX MNXR80382.
- 1-Acyl-sn-glycero-3-phosphoethanolamine (n-C18:1) + H2O → sn-Glycero-3-phosphoethanolamine + H+ + octadecenoate (n-C18:1) in the cytosol. Lysophospholipase L1 (2-acylglycerophosphoethanolamine, n-C18:1) (EC 3.1.1.5), encoded by EC4084_RS09020. MetaNetX MNXR80383.
- 1-Acyl-sn-glycero-3-phosphoglycerol (n-C12:0) + H2O → laurate + Glycerophosphoglycerol + H+ in the cytosol. Lysophospholipase L1 (2-acylglycerophosphoglycerol, n-C12:0) (EC 3.1.1.5), encoded by EC4084_RS09020. MetaNetX MNXR94197.
- Glycerophosphoglycerol + H2O → Glycerol 3-phosphate + Glycerol + H+ in the cytosol. Glycerophosphodiester phosphodiesterase (Glycerophosphoglycerol) (EC 3.1.4.46), encoded by EC4084_RS11545 or EC4084_RS25020. MetaNetX MNXR69183.
- 1-Acyl-sn-glycero-3-phosphoglycerol (n-C14:0) + H2O → Glycerophosphoglycerol + H+ + tetradecanoate (n-C14:0) in the cytosol. Lysophospholipase L1 (2-acylglycerophosphoglycerol, n-C14:0) (EC 3.1.1.5), encoded by EC4084_RS09020. MetaNetX MNXR94198.
- 1-Acyl-sn-glycero-3-phosphoglycerol (n-C14:1) + H2O → Glycerophosphoglycerol + H+ + tetradecenoate (n-C14:1) in the cytosol. Lysophospholipase L1 (2-acylglycerophosphoglycerol, n-C14:1) (EC 3.1.1.5), encoded by EC4084_RS09020. MetaNetX MNXR94199.
- 1-Acyl-sn-glycero-3-phosphoglycerol (n-C16:0) + H2O → Glycerophosphoglycerol + H+ + Hexadecanoate (n-C16:0) in the cytosol. Lysophospholipase L1 (2-acylglycerophosphoglycerol, n-C16:0) (EC 3.1.1.5), encoded by EC4084_RS09020. MetaNetX MNXR94200.
- 1-Acyl-sn-glycero-3-phosphoglycerol (n-C16:1) + H2O → Glycerophosphoglycerol + H+ + Hexadecenoate (n-C16:1) in the cytosol. Lysophospholipase L1 (2-acylglycerophosphoglycerol, n-C16:1) (EC 3.1.1.5), encoded by EC4084_RS09020. MetaNetX MNXR94201.
- 1-Acyl-sn-glycero-3-phosphoglycerol (n-C18:0) + H2O → Glycerophosphoglycerol + H+ + octadecanoate (n-C18:0) in the cytosol. Lysophospholipase L1 (2-acylglycerophosphoglycerol, n-C18:0) (EC 3.1.1.5), encoded by EC4084_RS09020. MetaNetX MNXR94202.
- 1-Acyl-sn-glycero-3-phosphoglycerol (n-C18:1) + H2O → Glycerophosphoglycerol + H+ + octadecenoate (n-C18:1) in the cytosol. Lysophospholipase L1 (2-acylglycerophosphoglycerol, n-C18:1) (EC 3.1.1.5), encoded by EC4084_RS09020. MetaNetX MNXR69346.
- 2-dodecanoyl-sn-glycerol 3-phosphate + H2O → laurate + Glycerol 3-phosphate + 2 H+ in the cytosol. Lysophospholipase L2 (2-acylglycerophosphotidate, n-C12:0) (EC 3.1.1.5), encoded by EC4084_RS09020. MetaNetX MNXR69347.
- 2-tetradecanoyl-sn-glycerol 3-phosphate + H2O → Glycerol 3-phosphate + 2 H+ + tetradecanoate (n-C14:0) in the cytosol. Lysophospholipase L2 (2-acylglycerophosphotidate, n-C14:0) (EC 3.1.1.5), encoded by EC4084_RS09020. MetaNetX MNXR69348.
- 2-tetradec-7-enoyl-sn-glycerol 3-phosphate + H2O → Glycerol 3-phosphate + 2 H+ + tetradecenoate (n-C14:1) in the cytosol. Lysophospholipase L2 (2-acylglycerophosphotidate, n-C14:1) (EC 3.1.1.5), encoded by EC4084_RS09020. MetaNetX MNXR69349.
- 2-hexadecanoyl-sn-glycerol 3-phosphate + H2O → Glycerol 3-phosphate + 2 H+ + Hexadecanoate (n-C16:0) in the cytosol. Lysophospholipase L2 (2-acylglycerophosphotidate, n-C16:0) (EC 3.1.1.5), encoded by EC4084_RS09020. MetaNetX MNXR83224.
- 2-hexadec-9-enoyl-sn-glycerol 3-phosphate + H2O → Glycerol 3-phosphate + 2 H+ + Hexadecenoate (n-C16:1) in the cytosol. Lysophospholipase L2 (2-acylglycerophosphotidate, n-C16:1) (EC 3.1.1.5), encoded by EC4084_RS09020. MetaNetX MNXR80385.
- 2-octadecanoyl-sn-glycerol 3-phosphate + H2O → Glycerol 3-phosphate + 2 H+ + octadecanoate (n-C18:0) in the cytosol. Lysophospholipase L2 (2-acylglycerophosphotidate, n-C18:0) (EC 3.1.1.5), encoded by EC4084_RS09020. MetaNetX MNXR83225.
- 2-octadec-11-enoyl-sn-glycerol 3-phosphate + H2O → Glycerol 3-phosphate + 2 H+ + octadecenoate (n-C18:1) in the cytosol. Lysophospholipase L2 (2-acylglycerophosphotidate, n-C18:1) (EC 3.1.1.5), encoded by EC4084_RS09020. MetaNetX MNXR69352.
- 2-Acyl-sn-glycero-3-phosphoethanolamine (n-C12:0) + H2O → laurate + sn-Glycero-3-phosphoethanolamine + H+ in the cytosol. Lysophospholipase L2 (2-acylglycerophosphoethanolamine, n-C12:0) (EC 3.1.1.5), encoded by EC4084_RS09020. MetaNetX MNXR94217.
- 2-Acyl-sn-glycero-3-phosphoethanolamine (n-C14:0) + H2O → sn-Glycero-3-phosphoethanolamine + H+ + tetradecanoate (n-C14:0) in the cytosol. Lysophospholipase L2 (2-acylglycerophosphoethanolamine, n-C14:0) (EC 3.1.1.5), encoded by EC4084_RS09020. MetaNetX MNXR3312.
- 2-Acyl-sn-glycero-3-phosphoethanolamine (n-C14:1) + H2O → sn-Glycero-3-phosphoethanolamine + H+ + tetradecenoate (n-C14:1) in the cytosol. Lysophospholipase L2 (2-acylglycerophosphoethanolamine, n-C14:1) (EC 3.1.1.5), encoded by EC4084_RS09020. MetaNetX MNXR94218.
- 2-Acyl-sn-glycero-3-phosphoethanolamine (n-C16:0) + H2O → sn-Glycero-3-phosphoethanolamine + H+ + Hexadecanoate (n-C16:0) in the cytosol. Lysophospholipase L2 (2-acylglycerophosphoethanolamine, n-C16:0) (EC 3.1.1.5), encoded by EC4084_RS09020. MetaNetX MNXR69370.
- 2-Acyl-sn-glycero-3-phosphoethanolamine (n-C16:1) + H2O → sn-Glycero-3-phosphoethanolamine + H+ + Hexadecenoate (n-C16:1) in the cytosol. Lysophospholipase L2 (2-acylglycerophosphoethanolamine, n-C16:1) (EC 3.1.1.5), encoded by EC4084_RS09020. MetaNetX MNXR94219.
- 2-Acyl-sn-glycero-3-phosphoethanolamine (n-C18:0) + H2O → sn-Glycero-3-phosphoethanolamine + H+ + octadecanoate (n-C18:0) in the cytosol. Lysophospholipase L2 (2-acylglycerophosphoethanolamine, n-C18:0) (EC 3.1.1.5), encoded by EC4084_RS09020. MetaNetX MNXR69371.
- 2-Acyl-sn-glycero-3-phosphoethanolamine (n-C18:1) + H2O → sn-Glycero-3-phosphoethanolamine + H+ + octadecenoate (n-C18:1) in the cytosol. Lysophospholipase L2 (2-acylglycerophosphoethanolamine, n-C18:1) (EC 3.1.1.5), encoded by EC4084_RS09020. MetaNetX MNXR94220.
- 2-Acyl-sn-glycero-3-phosphoglycerol (n-C12:0) + H2O → laurate + Glycerophosphoglycerol + H+ in the cytosol. Lysophospholipase L2 (2-acylglycerophosphoglycerol, n-C12:0) (EC 3.1.1.5), encoded by EC4084_RS09020. MetaNetX MNXR94221.
- 2-Acyl-sn-glycero-3-phosphoglycerol (n-C14:0) + H2O → Glycerophosphoglycerol + H+ + tetradecanoate (n-C14:0) in the cytosol. Lysophospholipase L2 (2-acylglycerophosphoglycerol, n-C14:0) (EC 3.1.1.5), encoded by EC4084_RS09020. MetaNetX MNXR94222.
- 2-Acyl-sn-glycero-3-phosphoglycerol (n-C14:1) + H2O → Glycerophosphoglycerol + H+ + tetradecenoate (n-C14:1) in the cytosol. Lysophospholipase L2 (2-acylglycerophosphoglycerol, n-C14:1) (EC 3.1.1.5), encoded by EC4084_RS09020. MetaNetX MNXR94223.
- 2-Acyl-sn-glycero-3-phosphoglycerol (n-C16:0) + H2O → Glycerophosphoglycerol + H+ + Hexadecanoate (n-C16:0) in the cytosol. Lysophospholipase L2 (2-acylglycerophosphoglycerol, n-C16:0) (EC 3.1.1.5), encoded by EC4084_RS09020. MetaNetX MNXR94224.
- 2-Acyl-sn-glycero-3-phosphoglycerol (n-C16:1) + H2O → Glycerophosphoglycerol + H+ + Hexadecenoate (n-C16:1) in the cytosol. Lysophospholipase L2 (2-acylglycerophosphoglycerol, n-C16:1) (EC 3.1.1.5), encoded by EC4084_RS09020. MetaNetX MNXR94225.
- 2-Acyl-sn-glycero-3-phosphoglycerol (n-C18:0) + H2O → Glycerophosphoglycerol + H+ + octadecanoate (n-C18:0) in the cytosol. Lysophospholipase L2 (2-acylglycerophosphoglycerol, n-C18:0) (EC 3.1.1.5), encoded by EC4084_RS09020. MetaNetX MNXR94226.
- 2-Acyl-sn-glycero-3-phosphoglycerol (n-C18:1) + H2O → Glycerophosphoglycerol + H+ + octadecenoate (n-C18:1) in the cytosol. Lysophospholipase L2 (2-acylglycerophosphoglycerol, n-C18:1) (EC 3.1.1.5), encoded by EC4084_RS09020. MetaNetX MNXR94227.